glycolysis I (from glucose 6-phosphate) in an organism or community that the file does not name
Subsystem of GCA_000156175.1 (dienerlab/2026_strain_course), a genome-scale metabolic model of an organism or community that the file does not name. It holds 41 reactions and 10 genes.

1. 2-phospho-D-glycerate hydro-lyase (phosphoenolpyruvate-forming) (rxn00459_c0), EC 4.2.1.11
   2-Phospho-D-glycerate ⇌ H2O + Phosphoenolpyruvate  (cytosol)

2. ATP:pyruvate 2-O-phosphotransferase (rxn00148_c0), EC 2.7.1.40
   H+ + ADP + Phosphoenolpyruvate → ATP + Pyruvate  (cytosol)
   Genes: GG692711_1_49

3. GTP:pyruvate 2-O-phosphotransferase (rxn00304_c0), EC 2.7.1.40
   H+ + Phosphoenolpyruvate + GDP → Pyruvate + GTP  (cytosol)
   Genes: GG692711_1_49

4. CTP:pyruvate 2-O-phosphotransferase (rxn00411_c0), EC 2.7.1.40
   H+ + Phosphoenolpyruvate + CDP → Pyruvate + CTP  (cytosol)
   Genes: GG692711_1_49

5. CTP:D-fructose-6-phosphate 1-phosphotransferase (rxn00554_c0), EC 2.7.1.11
   CTP + D-fructose-6-phosphate → H+ + CDP + D-fructose-1,6-bisphosphate  (cytosol)
   Genes: GG692710_1_88

6. D-Fructose-1,6-bisphosphate 1-phosphohydrolase (rxn00549_c0), EC 3.1.3.11
   H2O + D-fructose-1,6-bisphosphate → Phosphate + D-fructose-6-phosphate  (cytosol)
   Genes: GG692710_1_888

7. ATP:D-fructose-6-phosphate 1-phosphotransferase (rxn00545_c0), EC 2.7.1.11
   ATP + D-fructose-6-phosphate → H+ + ADP + D-fructose-1,6-bisphosphate  (cytosol)
   Genes: GG692710_1_88

8. D-fructose-1,6-bisphosphate D-glyceraldehyde-3-phosphate-lyase (glycerone-phosphate-forming) (rxn00786_c0), EC 4.1.2.13
   D-fructose-1,6-bisphosphate ⇌ Glycerone-phosphate + Glyceraldehyde3-phosphate  (cytosol)
   Genes: GG692710_1_905 or GG692711_1_189

9. D-glyceraldehyde-3-phosphate aldose-ketose-isomerase (rxn00747_c0), EC 5.3.1.1
   Glyceraldehyde3-phosphate ⇌ Glycerone-phosphate  (cytosol)
   Genes: GG692710_1_1251

10. Sedoheptulose 1,7-bisphosphate D-glyceraldehyde-3-phosphate-lyase (rxn01334_c0), EC 4.1.2.13
   Sedoheptulose 1,7-bisphosphate ⇌ Glycerone-phosphate + D-Erythrose4-phosphate  (cytosol)
   Genes: GG692710_1_905 or GG692711_1_189

11. D-Fructose 1-phosphate D-glyceraldehyde-3-phosphate-lyase (rxn01870_c0), EC 4.1.2.13
   D-fructose-1-phosphate ⇌ Glycerone-phosphate + D-Glyceraldehyde  (cytosol)
   Genes: GG692710_1_905 or GG692711_1_189

12. beta-D-fructose-1,6-bisphosphate D-glyceraldehyde-3-phosphate-lyase (glycerone-phosphate-forming) (rxn15116_c0), EC 4.1.2.13
   1,6-di-O-phosphonato-beta-D-fructofuranose ⇌ Glycerone-phosphate + Glyceraldehyde3-phosphate  (cytosol)
   Genes: GG692710_1_905 or GG692711_1_189

13. D-Glyceraldehyde-3-phosphate:NAD+ oxidoreductase(phosphorylating) (rxn00781_c0), EC 1.2.1.12
   Phosphate + NAD + Glyceraldehyde3-phosphate ⇌ H+ + NADH + 1,3-Bisphospho-D-glycerate  (cytosol)
   Genes: GG692710_1_1249

14. ATP:3-phospho-D-glycerate 1-phosphotransferase (rxn01100_c0), EC 2.7.2.3
   ATP + 3-Phosphoglycerate ⇌ ADP + 1,3-Bisphospho-D-glycerate  (cytosol)
   Genes: GG692710_1_1250

15. UTP:D-fructose-6-phosphate 1-phosphotransferase (rxn00556_c0), EC 2.7.1.11
   UTP + D-fructose-6-phosphate → H+ + UDP + D-fructose-1,6-bisphosphate  (cytosol)
   Genes: GG692710_1_88

16. ITP:D-fructose-6-phosphate 1-phosphotransferase (rxn00557_c0), EC 2.7.1.11
   ITP + D-fructose-6-phosphate → H+ + IDP + D-fructose-1,6-bisphosphate  (cytosol)
   Genes: GG692710_1_88

17. ITP:pyruvate 2-O-phosphotransferase (rxn00517_c0), EC 2.7.1.40
   H+ + Phosphoenolpyruvate + IDP → Pyruvate + ITP  (cytosol)
   Genes: GG692711_1_49

18. ITP:Sedoheptulose 7-phosphate 1-phosphotransferase (rxn01348_c0), EC 2.7.1.11
   ITP + Sedoheptulose7-phosphate → H+ + IDP + Sedoheptulose 1,7-bisphosphate  (cytosol)
   Genes: GG692710_1_88

19. ITP:D-Tagatose 6-phosphate 1-phosphotransferase (rxn02317_c0), EC 2.7.1.11
   ITP + D-Tagatose 6-phosphate → H+ + IDP + D-Tagatose 1,6-biphosphate  (cytosol)
   Genes: GG692710_1_88

20. ITP:D-fructose-6-phosphate 1-phosphotransferase (rxn15066_c0), EC 2.7.1.11
   ITP + 6-O-phosphonato-beta-D-fructofuranose → H+ + IDP + 1,6-di-O-phosphonato-beta-D-fructofuranose  (cytosol)
   Genes: GG692710_1_88

21. beta-D-Fructose 1,6-bisphosphate 1-phosphohydrolase (rxn15494_c0), EC 3.1.3.11
   H2O + 1,6-di-O-phosphonato-beta-D-fructofuranose → Phosphate + 6-O-phosphonato-beta-D-fructofuranose  (cytosol)
   Genes: GG692710_1_888

22. CTP:D-fructose-6-phosphate 1-phosphotransferase (rxn15063_c0), EC 2.7.1.11
   CTP + 6-O-phosphonato-beta-D-fructofuranose → H+ + CDP + 1,6-di-O-phosphonato-beta-D-fructofuranose  (cytosol)
   Genes: GG692710_1_88

23. Fructose-bisphosphatase (rxn33589_c0), EC 3.1.3.11
   H2O + 1,6-di-O-phosphonato-beta-D-fructofuranose → Phosphate + D-fructose-6-phosphate  (cytosol)
   Genes: GG692710_1_888

24. D-glucose-6-phosphate aldose-ketose-isomerase (rxn00558_c0), EC 5.3.1.9
   D-glucose-6-phosphate ⇌ D-fructose-6-phosphate  (cytosol)
   Genes: GG692710_1_653

25. beta-D-Glucose 6-phosphate ketol-isomerase (rxn02380_c0), EC 5.3.1.9
   beta-D-Glucose 6-phosphate ⇌ D-fructose-6-phosphate  (cytosol)
   Genes: GG692710_1_653

26. UTP:D-fructose-6-phosphate 1-phosphotransferase (rxn15065_c0), EC 2.7.1.11
   UTP + 6-O-phosphonato-beta-D-fructofuranose → H+ + UDP + 1,6-di-O-phosphonato-beta-D-fructofuranose  (cytosol)
   Genes: GG692710_1_88

27. alpha-D-Glucose 6-phosphate ketol-isomerase (rxn15364_c0), EC 5.3.1.9
   6-O-phosphonato-alpha-D-glucopyranose ⇌ 6-O-phosphonato-beta-D-fructofuranose  (cytosol)
   Genes: GG692710_1_653

28. ATP:D-fructose-6-phosphate 1-phosphotransferase (rxn15493_c0), EC 2.7.1.11
   ATP + 6-O-phosphonato-beta-D-fructofuranose → H+ + ADP + 1,6-di-O-phosphonato-beta-D-fructofuranose  (cytosol)
   Genes: GG692710_1_88

29. CTP:Sedoheptulose 7-phosphate 1-phosphotransferase (rxn01346_c0), EC 2.7.1.11
   CTP + Sedoheptulose7-phosphate → H+ + CDP + Sedoheptulose 1,7-bisphosphate  (cytosol)
   Genes: GG692710_1_88

30. CTP:D-Tagatose 6-phosphate 1-phosphotransferase (rxn02315_c0), EC 2.7.1.11
   CTP + D-Tagatose 6-phosphate → H+ + CDP + D-Tagatose 1,6-biphosphate  (cytosol)
   Genes: GG692710_1_88

31. UTP:pyruvate 2-O-phosphotransferase (rxn00460_c0), EC 2.7.1.40
   H+ + UDP + Phosphoenolpyruvate → UTP + Pyruvate  (cytosol)
   Genes: GG692711_1_49

32. UTP:Sedoheptulose 7-phosphate 1-phosphotransferase (rxn01347_c0), EC 2.7.1.11
   UTP + Sedoheptulose7-phosphate → H+ + UDP + Sedoheptulose 1,7-bisphosphate  (cytosol)
   Genes: GG692710_1_88

33. UTP:D-Tagatose 6-phosphate 1-phosphotransferase (rxn02316_c0), EC 2.7.1.11
   UTP + D-Tagatose 6-phosphate → H+ + UDP + D-Tagatose 1,6-biphosphate  (cytosol)
   Genes: GG692710_1_88

34. dATP:pyruvate 2-O-phosphotransferase (rxn00840_c0), EC 2.7.1.40
   H+ + Phosphoenolpyruvate + dADP → Pyruvate + dATP  (cytosol)
   Genes: GG692711_1_49

35. dGTP:pyruvate 2-O-phosphotransferase (rxn01354_c0), EC 2.7.1.40
   H+ + Phosphoenolpyruvate + dGDP → Pyruvate + dGTP  (cytosol)
   Genes: GG692711_1_49

36. NTP:pyruvate O2-phosphotransferase (rxn01667_c0), EC 2.7.1.40
   H+ + Phosphoenolpyruvate + NDP → Pyruvate + NTP  (cytosol)
   Genes: GG692711_1_49

37. 2-Phospho-D-glycerate 2,3-phosphomutase (rxn01106_c0), EC 5.4.2.12
   2-Phospho-D-glycerate ⇌ 3-Phosphoglycerate  (cytosol)
   Genes: GG692710_1_1252

38. ATP:Sedoheptulose 7-phosphate 1-phosphotransferase (rxn01343_c0), EC 2.7.1.11
   ATP + Sedoheptulose7-phosphate → H+ + ADP + Sedoheptulose 1,7-bisphosphate  (cytosol)
   Genes: GG692710_1_88

39. alpha-D-Glucose 6-phosphate ketol-isomerase (rxn01977_c0), EC 5.3.1.9
   D-glucose-6-phosphate ⇌ beta-D-Glucose 6-phosphate  (cytosol)
   Genes: GG692710_1_653

40. ATP:D-tagatose-6-phosphate 1-phosphotransferase (rxn02314_c0), EC 2.7.1.11
   ATP + D-Tagatose 6-phosphate → H+ + ADP + D-Tagatose 1,6-biphosphate  (cytosol)
   Genes: GG692710_1_88

41. 3-Phospho-D-erythronate hydro-lyase (rxn02936_c0), EC 4.2.1.11
   3-Phospho-D-erythronate ⇌ H2O + Phosphoenol-4-deoxy-3-tetrulosonate  (cytosol)